SRR9220801.asm1 (Gibbons-Lab/2021_microbiome_course_data): Terpenoid backbone biosynthesis
Organism: an organism or community that the file does not name
6 reactions and 4 genes.
The model file names no subsystems; reactions are grouped by the subsystem or pathway that their identifiers have in BiGG, VMH, KEGG or MetaCyc, so a group may be only a fragment of its pathway.

1. MECDPDH4E
   2-C-methyl-D-erythritol 2,4-cyclodiphosphate + Reduced ferredoxin + H+ ⇌ Oxidized ferredoxin + 1-hydroxy-2-methyl-2-(E)-butenyl 4-diphosphate + H2O  (cytosol)
   Genes: k141_138_62

2. 1-hydroxy-2-methyl-2-(E)-butenyl 4-diphosphate reductase (dmpp), EC 1.17.1.2
   1-hydroxy-2-methyl-2-(E)-butenyl 4-diphosphate + H+ + NADPH → Dimethylallyl diphosphate + H2O + NADP+  (cytosol)
   Genes: k141_184_82

3. 1-hydroxy-2-methyl-2-(E)-butenyl 4-diphosphate reductase (ipdp), EC 1.17.1.2
   1-hydroxy-2-methyl-2-(E)-butenyl 4-diphosphate + H+ + NADPH → H2O + Isopentenyl diphosphate + NADP+  (cytosol)
   Genes: k141_184_82

4. Geranylgeranyltranstransferase, EC 2.5.1.81
   Geranylgeranyl diphosphate + Isopentenyl diphosphate → All trans Pentaprenyl diphosphate + Diphosphate  (cytosol)
   Genes: k141_243_26 or k141_44_36

5. Trans pentaprenyltranstransferase, EC 2.5.1.-
   Isopentenyl diphosphate + All trans Pentaprenyl diphosphate → All trans Hexaprenyl diphosphate + Diphosphate  (cytosol)
   Genes: k141_44_36

6. 2C-methyl-D-erythritol 2,4 cyclodiphosphate dehydratase
   2-C-methyl-D-erythritol 2,4-cyclodiphosphate + NADPH → 1-hydroxy-2-methyl-2-(E)-butenyl 4-diphosphate + H2O + NADP+  (cytosol)
   Genes: k141_138_62

Genes: k141_184_82, k141_243_26, k141_44_36, k141_138_62